Pterin biosynthesis in an organism or community that the file does not name
Subsystem of Opt83333_1.gapfilled (migp11/consistency-analysis), a genome-scale metabolic model of an organism or community that the file does not name. It holds 6 reactions and 2 genes.

1. NADPH:6,7-dihydropteridine oxidoreductase (rxn01314), EC 1.5.1.34
   NADPH + H+ + Dihydrobiopterin ⇌ Tetrahydrobiopterin + NADP  (cytosol)
   Genes: peg.576

2. NADH:6,7-dihydropteridine oxidoreductase (rxn01313), EC 1.5.1.34, 1.6.99.7
   Dihydrobiopterin + NADH + H+ ⇌ Tetrahydrobiopterin + NAD  (cytosol)
   Genes: peg.576

3. GTP 7,8-8,9-dihydrolase (rxn00302), EC 3.5.4.16
   GTP + H2O → Formamidopyrimidine nucleoside triphosphate  (cytosol)
   Genes: peg.2128

4. Formamidopyrimidine nucleoside triphosphate 7,8-8,9-dihydrolase (rxn03419), EC 3.5.4.16
   H2O + Formamidopyrimidine nucleoside triphosphate → H+ + 2,5-Diaminopyrimidine nucleoside triphosphate + Formate  (cytosol)
   Genes: peg.2128

5. GTP 7,8-8,9-dihydrolase (rxn03421), EC 3.5.4.16
   2,5-Diaminopyrimidine nucleoside triphosphate → 2,5-Diamino-6-(5'-triphosphoryl-3',4'-trihydroxy-2'-oxopentyl)- amino-4-oxopyrimidine  (cytosol)
   Genes: peg.2128

6. 2-Amino-4-hydroxy-6-(erythro-1,2,3-trihydroxypropyl) (rxn03174), EC 3.5.4.16
   2,5-Diamino-6-(5'-triphosphoryl-3',4'-trihydroxy-2'-oxopentyl)- amino-4-oxopyrimidine → H2O + 7,8-Dihydroneopterin 3'-triphosphate  (cytosol)
   Genes: peg.2128